Reactions with no subsystem in Leuconostoc mesenteroides subsp. cremoris ATCC 19254
Subsystem of AGORA 1.03 Leuconostoc mesenteroides subsp. cremoris ATCC 19254, a genome-scale metabolic model of Leuconostoc mesenteroides subsp. cremoris ATCC 19254. It holds 8 reactions and 13 genes.

reaction | equation | compartment | EC | gene rule | PMID
ATP synthase (four protons for one ATP) | ADP [cytosol] + 4 H+ [extracellular space] + phosphate [cytosol] → ATP [cytosol] + H2O [cytosol] + 3 H+ [cytosol] | several | - | 586220.3.peg.1216 and 586220.3.peg.1217 and 586220.3.peg.1218 and 586220.3.peg.1219 and 586220.3.peg.1220 and 586220.3.peg.1221 and 586220.3.peg.1222 and 586220.3.peg.1223 | -
cytochrome oxidase bd (ubiquinol-8: 2 protons) | 2 H+ [cytosol] + 0.5 O2 [cytosol] + Ubiquinol-8 [cytosol] → H2O [cytosol] + 2 H+ [extracellular space] + Ubiquinone-8 [cytosol] | several | - | 586220.3.peg.641 and 586220.3.peg.642 and 586220.3.peg.643 and 586220.3.peg.644 | -
hydrogenase (ubiquinone-8: 2 protons) | Hydrogen [cytosol] + 2 H+ [cytosol] + Ubiquinone-8 [cytosol] → 2 H+ [extracellular space] + Ubiquinol-8 [cytosol] | several | - | 586220.3.peg.644 | -
NADH dehydrogenase (ubiquinone-8 ) | H+ + NADH + Ubiquinone-8 → NAD+ + Ubiquinol-8 | cytosol | - | 586220.3.peg.269 | -
NADH dehydrogenase (demethylmenaquinone-8 & 0 protons) | 2-Demethylmenaquinone 8 + H+ + NADH → 2-Demethylmenaquinol 8 + NAD+ | cytosol | - | 586220.3.peg.269 | -
biomass525 | 0.0078094 acyl carrier protein + 0.092476 Peptidoglycan polymer (n subunits) + 0.50006 L-alanine + 0.0078094 S-Adenosyl-L-methionine + 0.28827 L-argininium(1+) + 0.23468 L-asparagine + 0.23468 L-aspartate(1-) + 40.1701 ATP + 0.0078094 calcium(2+) + 0.0078094 Chloride + 0.0078094 CoA + 0.0078094 Co2+ + 0.12988 CTP + 0.0078094 Cu2+ + 0.08898 L-cysteine + 0.011747 dATP + 0.011747 dCTP + 0.011747 dGTP + DNA replication + 0.011747 dTTP + 0.0078094 FAD + 0.0078094 Fe2+ + 0.0078094 Fe3+ + 0.25601 L-glutamine + 0.25601 L-glutamate(1-) + 0.5958 Glycine + 0.2091 GTP + 34.7965 H2O + 0.092623 L-histidine + 0.28255 L-isoleucine + 0.0078094 potassium + 0.43866 L-leucine + 0.33355 L-lysinium(1+) + 0.14934 L-methionine + 0.0078094 magnesium + 0.0078094 Mn2+ + 0.0078094 NAD+ + 0.0078094 NADP+ + 0.18056 L-phenylalanine + 0.21543 L-proline + Protein biosynthesis + 0.0078094 Pyridoxal 5-phosphate + 0.0078094 Riboflavin + RNA transcription + 0.2097 L-serine + 0.0078094 sulfate + 0.24665 L-threonine + 0.055157 L-tryptophan + 0.13425 L-tyrosine + 0.092476 Undecaprenyl diphosphate + 0.14027 UTP + 0.4116 L-valine + 0.0078094 Zinc → 0.092476 Peptidoglycan polymer (n-1 subunits) + 40 ADP + 0.0078094 apoprotein + Produced biomass + 40 H+ + 39.9922 phosphate + 0.6024 Diphosphate | cytosol | - | - | -
cytochrome oxidase bd (menaquinol-8: 2 protons) | 2 H+ [cytosol] + Menaquinol 8 [cytosol] + 0.5 O2 [cytosol] → H2O [cytosol] + 2 H+ [extracellular space] + Menaquinone 8 [cytosol] | several | - | 586220.3.peg.643 and 586220.3.peg.644 | -
NADH dehydrogenase (menaquinone-8 & 0 protons) | H+ + Menaquinone 8 + NADH → Menaquinol 8 + NAD+ | cytosol | - | 586220.3.peg.269 | -